Serinicoccus-marinus (paromita98/RECONSTRUCTION-OF-GENOME-SCALE-METABOLIC-MODEL): pentose phosphate pathway (non-oxidative branch)
Organism: Serinicoccus marinus
14 reactions and 2 genes.

- L-ribulose-5-phosphate <=> L-Xylulose 5-phosphate in the cytosol. Ribulose Phosphate 3 Epimerase (EC 5.1.3.1), no gene assigned.
- ribose-5-phosphate <=> D-Ribulose5-phosphate in the cytosol. D-ribose-5-phosphate aldose-ketose-isomerase (EC 5.3.1.6), no gene assigned.
- D-Ribulose5-phosphate <=> D-Xylulose5-phosphate in the cytosol. D-Ribulose-5-phosphate 3-epimerase (EC 5.1.3.1), no gene assigned.
- D-fructose-6-phosphate + Glyceraldehyde3-phosphate <=> D-Xylulose5-phosphate + D-Erythrose4-phosphate in the cytosol. D-Fructose 6-phosphate:D-glyceraldehyde-3-phosphate glycolaldehyde transferase (EC 2.2.1.1), encoded by NZ_CP043808_1_1768517_1770508.
- Glyceraldehyde3-phosphate + Sedoheptulose7-phosphate <=> ribose-5-phosphate + D-Xylulose5-phosphate in the cytosol. Sedoheptulose-7-phosphate:D-glyceraldehyde-3-phosphate glycolaldehyde transferase (EC 2.2.1.1), encoded by NZ_CP043808_1_1768517_1770508.
- ribose-5-phosphate + Aminofructose 6-phosphate <=> Sedoheptulose7-phosphate + Iminoerythrose 4-phosphate in the cytosol. sedoheptulose-7-phosphate:D-glyceraldehyde-3-phosphate glycolaldehydetransferase (EC 2.2.1.1), encoded by NZ_CP043808_1_1768517_1770508.
- Glyceraldehyde3-phosphate + Sedoheptulose7-phosphate <=> D-fructose-6-phosphate + D-Erythrose4-phosphate in the cytosol. sedoheptulose-7-phosphate:D-glyceraldehyde-3-phosphate glyceronetransferase (EC 2.2.1.2), encoded by NZ_CP043808_1_1770702_1771742.
- Glyceraldehyde3-phosphate + 6-O-phosphonato-beta-D-fructofuranose <=> D-Xylulose5-phosphate + D-Erythrose4-phosphate in the cytosol. beta-D-Fructose 6-phosphate:D-glyceraldehyde-3-phosphate glycolaldehyde transferase (EC 2.2.1.1), encoded by NZ_CP043808_1_1768517_1770508.
- TPP + D-Xylulose5-phosphate <=> Glyceraldehyde3-phosphate + 2-(1,2-Dihydroxyethyl)-TPP in the cytosol. D-xylulose-5-phosphate:thiamin diphosphate glycolaldehydetransferase (EC 2.2.1.1), encoded by NZ_CP043808_1_1768517_1770508.
- Glyceraldehyde3-phosphate + Sedoheptulose7-phosphate <=> D-Xylulose5-phosphate + alpha-D-Ribose 5-phosphate in the cytosol. Sedoheptulose-7-phosphate:D-glyceraldehyde-3-phosphate glycolaldehyde transferase (EC 2.2.1.1), encoded by NZ_CP043808_1_1768517_1770508.
- alpha-D-Ribose 5-phosphate <=> D-Ribulose5-phosphate in the cytosol. D-ribose-5-phosphate aldose-ketose-isomerase (EC 5.3.1.6), no gene assigned.
- Aminofructose 6-phosphate + alpha-D-Ribose 5-phosphate <=> Sedoheptulose7-phosphate + Iminoerythrose 4-phosphate in the cytosol. sedoheptulose-7-phosphate:D-glyceraldehyde-3-phosphate glycolaldehydetransferase (EC 2.2.1.1), encoded by NZ_CP043808_1_1768517_1770508.
- TPP + Sedoheptulose7-phosphate <=> ribose-5-phosphate + 2-(1,2-Dihydroxyethyl)-TPP in the cytosol. D-Sedoheptulose-7-phosphate:thiamin diphosphate glycolaldehydetransferase (EC 2.2.1.1), encoded by NZ_CP043808_1_1768517_1770508.
- TPP + Sedoheptulose7-phosphate <=> 2-(1,2-Dihydroxyethyl)-TPP + alpha-D-Ribose 5-phosphate in the cytosol. D-Sedoheptulose-7-phosphate:thiamin diphosphate glycolaldehydetransferase (EC 2.2.1.1), encoded by NZ_CP043808_1_1768517_1770508.

Genes: NZ_CP043808_1_1768517_1770508, NZ_CP043808_1_1770702_1771742